Folate Metabolism in an organism or community that the file does not name
Subsystem of Ecoli_iAF1260.glc.l3 (cnapy-org/metabolic-pathway-maps), a genome-scale metabolic model of an organism or community that the file does not name. It holds 7 reactions.
The model file names no subsystems; reactions are grouped by the subsystem or pathway that their identifiers have in BiGG, VMH, KEGG or MetaCyc, so a group may be only a fragment of its pathway.

1. dihydroneopterin aldolase
   Dihydroneopterin => 6-hydroxymethyl dihydropterin + Glycolaldehyde  (cytosol)

2. Glycolaldehyde dehydrogenase, EC 1.2.1.21
   Glycolaldehyde + H2O + NAD+ => Glycolate + 2 H+ + NADH  (cytosol)

3. Glycine Cleavage System, EC 1.4.4.2, 1.8.1.4, 2.1.2.10
   Glycine + NAD+ + 5,6,7,8-Tetrahydrofolate => CO2 + 5,10-Methylenetetrahydrofolate + NADH + Ammonium  (cytosol)

4. _5,10-methylenetetrahydrofolate reductase (NADH), EC 1.5.1.20
   2 H+ + 5,10-Methylenetetrahydrofolate + NADH => 5-Methyltetrahydrofolate + NAD+  (cytosol)

5. methylenetetrahydrofolate dehydrogenase (NADP), EC 1.5.1.5
   5,10-Methylenetetrahydrofolate + NADP+ <=> 5,10-Methenyltetrahydrofolate + NADPH  (cytosol)

6. methenyltetrahydrofolate cyclohydrolase, EC 1.5.1.15, 3.5.4.9
   H2O + 5,10-Methenyltetrahydrofolate <=> 10-Formyltetrahydrofolate + H+  (cytosol)

7. formyltetrahydrofolate deformylase, EC 3.5.1.10
   10-Formyltetrahydrofolate + H2O => Formate + H+ + 5,6,7,8-Tetrahydrofolate  (cytosol)